One subsystem of E. coli iJR904 (bioasp/meneco-pp), a genome-scale metabolic model of an organism or community that the file does not name: 31 reactions.
The model file names no subsystems; reactions are grouped by the subsystem or pathway that their identifiers have in BiGG, VMH, KEGG or MetaCyc, so a group may be only a fragment of its pathway.

reaction | equation | compartment | EC | gene rule | PMID
1,4-alpha-D-glucan transport via diffusion (extracellular to periplasm) irreversible | 1,4-alpha-D-glucan [extraorganism] -> 1,4-alpha-D-glucan [periplasm] | several | 2.4.1.161 | - | -
N-acetylneuraminate transport via diffusion (extracellular to periplasm) | N-Acetylneuraminate [extraorganism] <-> N-Acetylneuraminate [periplasm] | several | - | - | -
Adenosylcobalimin transport via ton system (extermal) | Adenosylcobalamin [extraorganism] + H+ [periplasm] -> H+ [cytosol] + Adenosylcobalamin [periplasm] | several | - | - | -
Aerobactin secretion (to extracellular) | Aerobactin minus Fe3 [periplasm] + H+ [periplasm] -> H+ [cytosol] + Aerobactin minus Fe3 [extraorganism] | several | - | - | -
Aerobactin transport via ton system (extracellular) | arbtn-fe3 [extraorganism] + H+ [periplasm] -> H+ [cytosol] + arbtn-fe3 [periplasm] | several | - | - | -
Cobinamide transport via ton system (extermal) | Cobinamide [extraorganism] + H+ [periplasm] -> H+ [cytosol] + Cobinamide [periplasm] | several | - | - | -
Cob(1)alamin transport via ton system (extermal) | Cob(I)alamin [extraorganism] + H+ [periplasm] -> Cob(I)alamin [periplasm] + H+ [cytosol] | several | - | - | -
Copper transport out via proton antiport | Cu+ [cytosol] + H+ [extraorganism] -> H+ [cytosol] + Cu+ [extraorganism] | several | - | - | -
Deoxyadenosine transport via diffusion (extracellular to periplasm) | dad-2 [extraorganism] <-> dad-2 [periplasm] | several | - | - | -
Deoxycytidine transport via diffusion (extracellular to periplasm) | Deoxycytidine [extraorganism] <-> Deoxycytidine [periplasm] | several | - | - | -
Fatty acid (dodecanoate) transport via facilitated irreversible diffusion (extracellular to periplasm) | Dodecanoate (n-C12:0) [extraorganism] -> Dodecanoate (n-C12:0) [periplasm] | several | - | - | -
Ferric-dicitrate transport via ton system (extracellular) | Fe(III)dicitrate [extraorganism] + H+ [periplasm] -> Fe(III)dicitrate [periplasm] + H+ [cytosol] | several | - | - | -
Ferric 2,3-dihydroxybenzoylserine transport via ton system (extracellular) | Ferric 2,3-dihydroxybenzoylserine [extraorganism] + H+ [periplasm] -> H+ [cytosol] + Ferric 2,3-dihydroxybenzoylserine [periplasm] | several | - | - | -
Fe(III)hydroxamine transport via ton system (extracellular) | Fe(III)hydroxamate [extraorganism] + H+ [periplasm] -> H+ [cytosol] + Fe(III)hydroxamate [periplasm] | several | - | - | -
Ferrichrome transport via ton system (extracellular) | Ferrichrome [extraorganism] + H+ [periplasm] -> H+ [cytosol] + Ferrichrome [periplasm] | several | - | - | -
Fe-enterobactin transport via ton system (extracellular) | Fe-enterobactin [extraorganism] + H+ [periplasm] -> H+ [cytosol] + Fe-enterobactin [periplasm] | several | - | - | -
Ferroxamine transport via ton system (extracellular) | Generic ferrioxamine-Fe-III [extraorganism] + H+ [periplasm] -> H+ [cytosol] + Generic ferrioxamine-Fe-III [periplasm] | several | - | - | -
Guanine transport via diffusion (extracellular to periplasm) | Guanine [extraorganism] <-> Guanine [periplasm] | several | - | - | -
Hexadecanoate transport via facilitated irreversible diffusion (extracellular to periplasm) | Hexadecanoate (n-C16:0) [extraorganism] -> Hexadecanoate (n-C16:0) [periplasm] | several | - | - | -
Inosine transport via diffusion (extracellular to periplasm) | Inosine [extraorganism] <-> Inosine [periplasm] | several | - | - | -
Maltohexaose transport via diffusion (extracellular to periplasm) irreversible | Maltohexaose [extraorganism] -> Maltohexaose [periplasm] | several | - | - | -
MaltopentaoseMaltotriose transport via diffusion (extracellular to periplasm) irreversible | Maltopentaose [extraorganism] -> Maltopentaose [periplasm] | several | - | - | -
MaltotetraoseMaltotriose transport via diffusion (extracellular to periplasm) irreversible | Maltotetraose [extraorganism] -> Maltotetraose [periplasm] | several | - | - | -
MaltoseMaltotriose transport via diffusion (extracellular to periplasm) irreversible | Maltose C12H22O11 [extraorganism] -> Maltose C12H22O11 [periplasm] | several | - | - | -
Myo-inositol phosphate transport via diffusion (extracellular to periplasm) | Myo-Inositol hexakisphosphate [extraorganism] -> Myo-Inositol hexakisphosphate [periplasm] | several | - | - | -
Octadecanoate transport via facilitated irreversible diffusion (extracellular to periplasm) | Octadecanoate (n-C18:0) [extraorganism] -> Octadecanoate (n-C18:0) [periplasm] | several | - | - | -
Octadecenoate (n-C18:1) transport via facilitated irreversible diffusion (extracellular to periplasm) | Octadecenoate (n-C18:1) [extraorganism] -> Octadecenoate (n-C18:1) [periplasm] | several | - | - | -
Protoheme transport irreversible out via diffusion (periplasm to extracellular) | Protoheme C34H30FeN4O4 [periplasm] -> Protoheme C34H30FeN4O4 [extraorganism] | several | - | - | -
Tetradecanoate transport via facilitated irreversible diffusion (extracellular to periplasm) | Tetradecanoate (n-C14:0) [extraorganism] -> Tetradecanoate (n-C14:0) [periplasm] | several | - | - | -
Tetradecenoate transport via facilitated irreversible diffusion (extracellular to periplasm) | Tetradecenoate (n-C14:1) [extraorganism] -> Tetradecenoate (n-C14:1) [periplasm] | several | - | - | -
Uridine transport via diffusion (extracellular to periplasm) | Uridine [extraorganism] <-> Uridine [periplasm] | several | - | - | -

Subsystem: Transport, Outer Membrane